One subsystem of Streptococcus_pyogenes_M1_GAS_SEED_model (yw595/SEED), a genome-scale metabolic model of Streptococcus pyogenes M1 GAS: 3 reactions and 2 genes.
The model file names no subsystems; reactions are grouped by the subsystem or pathway that their identifiers have in BiGG, VMH, KEGG or MetaCyc, so a group may be only a fragment of its pathway.

reaction | equation | compartment | EC | gene rule | PMID
Raffinose fructohydrolase | H2O + Melitose <-> D-Fructose + Melibiose | cytosol | 3.2.1.26 | peg.1397 | -
Sucrose 6-phosphate fructohydrolase | H2O + 6-Phosphosucrose <-> D-glucose-6-phosphate + D-Fructose | cytosol | 3.2.1.26 | peg.1397 | -
ATP:D-fructose 6-phosphotransferase | ATP + D-Fructose <-> ADP + D-fructose-6-phosphate | cytosol | 2.7.1.1 | peg.1394 | -

Genes: peg.1397, peg.1394

Subsystem: Sucrose utilization